One subsystem of SRR9275512.asm1 (Gibbons-Lab/2021_microbiome_course_data), a genome-scale metabolic model of an organism or community that the file does not name: 4 reactions and 2 genes.
The model file names no subsystems; reactions are grouped by the subsystem or pathway that their identifiers have in BiGG, VMH, KEGG or MetaCyc, so a group may be only a fragment of its pathway.

- Carboxymycobactin T (R=8 carbon, final carbon is carboxyl group) [cytosol] + Iron (Fe3+) [extracellular space] => Iron(III) chelated carboxymycobactin T (R=8 carbon, final carbon is carboxyl group) [cytosol]. CMCBTFL, encoded by k141_0_129.
- Iron(III) chelated carboxymycobactin T (R=8 carbon, final carbon is carboxyl group) => Carboxymycobactin T (R=8 carbon, final carbon is carboxyl group) + Iron (Fe3+) + H+ in the cytosol. CMCBTFU, encoded by k141_0_129.
- Formyl-CoA(4-) + H2O => CoA + Formate + H+ in the cytosol. Formyl coa hydrolase (EC 3.1.2.10), encoded by k141_31_126.
- ATP + CoA + Formate <=> AMP + Formyl-CoA(4-) + Diphosphate in the cytosol. FORMCOAL, no gene assigned.

Subsystem: Redox Metabolism